# Cardiolipin Biosynthesis CL(10:0/12:0/16:0/i-18:0) (SMP0176561, PW178253)

Organism: Homo sapiens
Category: Metabolite Pathway / Metabolic

## Summary
Cardiolipin (CL) is an important component of the inner mitochondrial membrane where it constitutes about 20% of the total lipid composition. It is essential for the optimal function of numerous enzymes that are involved in mitochondrial energy metabolism (Wikipedia). Cardiolipin biosynthesis occurs mainly in the mitochondria, but there also exists an alternative synthesis route for CDP-diacylglycerol that takes place in the endoplasmic reticulum. This second route may supplement this pathway. All membrane-localized enzymes are coloured dark green in the image. First, dihydroxyacetone phosphate (or glycerone phosphate) from glycolysis is used by the cytosolic enzyme glycerol-3-phosphate dehydrogenase [NAD(+)] to synthesize sn-glycerol 3-phosphate. Second, the mitochondrial outer membrane enzyme glycerol-3-phosphate acyltransferase esterifies an acyl-group to the sn-1 position of sn-glycerol 3-phosphate to form 1-acyl-sn-glycerol 3-phosphate (lysophosphatidic acid or LPA). Third, the enzyme 1-acyl-sn-glycerol-3-phosphate acyltransferase converts LPA into phosphatidic acid (PA or 1,2-diacyl-sn-glycerol 3-phosphate) by esterifying an acyl-group to the sn-2 position of the glycerol backbone. PA is then transferred to the inner mitochondrial membrane to continue cardiolipin synthesis. Fourth, magnesium-dependent phosphatidate cytidylyltransferase catalyzes the conversion of PA into CDP-diacylglycerol. Fifth, CDP-diacylglycerol--glycerol-3-phosphate 3-phosphatidyltransferase synthesizes phosphatidylglycerophosphate (PGP). Sixth, phosphatidylglycerophosphatase and protein-tyrosine phosphatase dephosphorylates PGP to form phosphatidylglycerol (PG). Last, cardiolipin synthase catalyzes the synthesis of cardiolipin by transferring a phosphatidyl group from a second CDP-diacylglycerol to PG. It requires a divalent metal cation cofactor.

## Reactions among these elements
1. Dihydroxyacetone phosphate + NADH => Glycerol 3-phosphate + NAD; catalyst: Glycerol-3-phosphate dehydrogenase [NAD(+)], cytoplasmic (GPD1)
2. Decanoyl-CoA + Glycerol 3-phosphate => Coenzyme A + LysoPA(10:0/0:0); catalyst: Glycerol-3-phosphate acyltransferase (GPAM), glycerol-3-phosphate acyltransferase
3. LysoPA(10:0/0:0) + Lauroyl-CoA => Coenzyme A + PA(10:0/12:0); catalyst: 1-Acyl-sn-glycerol-3-phosphate acyltransferase epsilon

## Proteins
Glycerol-3-phosphate dehydrogenase [NAD(+)], cytoplasmic (GPD1, P21695); 1-Acyl-sn-glycerol-3-phosphate acyltransferase epsilon (AGPAT5, Q9NUQ2); Phosphatidate cytidylyltransferase 2 (CDS2, O95674); CDP-diacylglycerol--glycerol-3-phosphate 3-phosphatidyltransferase, mitochondrial (PGS1, Q32NB8); Phosphatidylglycerophosphatase and protein-tyrosine phosphatase 1 (PTPMT1, Q8WUK0); Cardiolipin synthase (CRLS1, Q9UJA2); Glycerol-3-phosphate acyltransferase

## Genes in the diagram
GPAM

## Metabolites
CDP-DG(10:0/12:0); Coenzyme A; Cytidine monophosphate; Cytidine triphosphate; Decanoyl-CoA; Dihydroxyacetone phosphate; Glycerol 3-phosphate; Hydrogen Ion; Lauroyl-CoA; LysoPA(10:0/0:0); NAD; NADH; PA(10:0/12:0); PG(16:0/16:0); PGP(10:0/12:0); Phosphate; Pyrophosphate; Water

## References
PMID 16678169, PMID 21173190, PMID 22409430, PMID 18238778, PMID 16460752, PMID 24549054, PMID 7772607, PMID 14702039, PMID 17974005